One subsystem of KBase model GCF_000349845.1, a genome-scale metabolic model of Pseudomonas sp. ATCC 13867: 3 reactions and 3 genes.
The model file names no subsystems; reactions are grouped by the subsystem or pathway that their identifiers have in BiGG, VMH, KEGG or MetaCyc, so a group may be only a fragment of its pathway.

1. Sedoheptulose 1,7-bisphosphate D-glyceraldehyde-3-phosphate-lyase, EC 4.1.2.-, 4.1.2.13
   Sedoheptulose 1,7-bisphosphate <-> Glycerone-phosphate + D-Erythrose4-phosphate  (cytosol)
   Genes: H681_RS22765
   KEGG R01829

2. D-Fructose 6-phosphate:D-glyceraldehyde-3-phosphate glycolaldehyde transferase, EC 2.2.1.1
   D-fructose-6-phosphate + Glyceraldehyde3-phosphate <-> D-Xylulose5-phosphate + D-Erythrose4-phosphate  (cytosol)
   Genes: H681_RS22785
   KEGG R01067

3. D-fructose-6-phosphate D-erythrose-4-phosphate-lyase (adding phosphate; acetyl-phosphate-forming), EC 4.1.2.22
   Phosphate + D-fructose-6-phosphate -> H2O + Acetylphosphate + D-Erythrose4-phosphate  (cytosol)
   Genes: H681_RS07765
   KEGG R00761

Genes: H681_RS22765, H681_RS07765, H681_RS22785

Subsystem: Carbon fixation in photosynthetic organisms